adenosylcobinamide-GDP salvage from cobinamide I in an organism or community that the file does not name
Subsystem of GCA_000828055.2 (dienerlab/2026_strain_course), a genome-scale metabolic model of an organism or community that the file does not name. It holds 8 reactions and 4 genes.

reaction | equation | compartment | EC | gene rule | PMID
ATP:cobinamide Cobeta-adenosyltransferase | ATP + Cobinamide ⇌ Triphosphate + Adenosyl cobinamide | cytosol | 2.5.1.17 | CP010523_2_3011 or CP010523_2_613 or CP010523_2_896 | -
ATP:cob(I)yrinic acid-a,c-diamide Cobeta-adenosyltransferase | ATP + Cob(I)yrinate diamide ⇌ Triphosphate + Adenosyl cobyrinate diamide | cytosol | 2.5.1.17 | CP010523_2_3011 or CP010523_2_613 or CP010523_2_896 | -
ATP:cob(I)alamin Co-beta-adenosyltransferase | ATP + Cbl ⇌ Triphosphate + Calomide | cytosol | 2.5.1.17 | CP010523_2_3011 or CP010523_2_613 or CP010523_2_896 | -
Adenosyl cobinamide kinase | ATP + Adenosyl cobinamide → H+ + ADP + Adenosyl cobinamide phosphate | cytosol | 2.7.1.156 | CP010523_2_928 | -
Adenosyl cobinamide phosphate guanyltransferase | GTP + Adenosyl cobinamide phosphate ⇌ PPi + Adenosylcobinamide-GDP | cytosol | 2.7.7.62 | CP010523_2_928 | -
rxn04413 | GTP + Adenosyl cobinamide → H+ + GDP + Adenosyl cobinamide phosphate | cytosol | 2.7.1.156 | CP010523_2_928 | -
cob(I)alamin adenosyltransferase | H2O + ATP + Cbl → PPi + Phosphate + H+ + Calomide | cytosol | 2.5.1.17 | CP010523_2_3011 or CP010523_2_613 or CP010523_2_896 | -
cob(II)yrinic acid-a,c-diamide:FMN oxidoreductase | FMNH2 + 2 Cob(II)yrinate diamide ⇌ 3 H+ + FMN + 2 Cob(I)yrinate diamide | cytosol | 2.5.1.17 | CP010523_2_3011 or CP010523_2_613 or CP010523_2_896 | -

Genes: CP010523_2_3011, CP010523_2_613, CP010523_2_896, CP010523_2_928